Model Exported from COBRA Toolbox (emilpaulitz/PCM): lipid remodeling, cold stress (part 2 of 3)
Organism: an organism or community that the file does not name
304 reactions and 2 genes.

104. phytyl ester synthase (PES_pg147_EXP_2), EC 2.3.1.-
   [FA0705] CoA 18:3(9Z,12Z,15Z) [Linolenoyl-CoA] [chloroplastMembrane] + [GL0201] DG(18:3(9Z,12Z,15Z)/16:2(7Z,10Z)), prokaryotic [chloroplastMembrane] => CoA [chloroplast] + [GL0301] TG(16:2(7Z,10Z)_18:3(9Z,12Z,15Z)_18:3(9Z,12Z,15Z)) [plastoglobuli]
   Genes: ATAre_1_3G35650

105. phytyl ester synthase (PES_pg148_EXP_1), EC 2.3.1.-
   [FA0705] CoA 18:3(9Z,12Z,15Z) [Linolenoyl-CoA] [chloroplastMembrane] + [GL0201] DG(18:3(9Z,12Z,15Z)/16:3(7Z,10Z,13Z)), prokaryotic [chloroplastMembrane] => CoA [chloroplast] + [GL0301] TG(16:3(7Z,10Z,13Z)_18:3(9Z,12Z,15Z)_18:3(9Z,12Z,15Z)) [plastoglobuli]
   Genes: ATAre_1_1G50270

106. phytyl ester synthase (PES_pg148_EXP_2), EC 2.3.1.-
   [FA0705] CoA 18:3(9Z,12Z,15Z) [Linolenoyl-CoA] [chloroplastMembrane] + [GL0201] DG(18:3(9Z,12Z,15Z)/16:3(7Z,10Z,13Z)), prokaryotic [chloroplastMembrane] => CoA [chloroplast] + [GL0301] TG(16:3(7Z,10Z,13Z)_18:3(9Z,12Z,15Z)_18:3(9Z,12Z,15Z)) [plastoglobuli]
   Genes: ATAre_1_3G35650

107. phytyl ester synthase (PES_pg149_EXP_1), EC 2.3.1.-
   [FA0705] CoA 18:3(9Z,12Z,15Z) [Linolenoyl-CoA] [chloroplastMembrane] + [GL0201] DG(18:1(9Z)_18:2(9Z,12Z)) [chloroplastMembrane] => CoA [chloroplast] + [GL0301] TG(18:1(9Z)_18:2(9Z,12Z)_18:3(9Z,12Z,15Z)) [plastoglobuli]
   Genes: ATAre_1_1G50270

108. phytyl ester synthase (PES_pg149_EXP_2), EC 2.3.1.-
   [FA0705] CoA 18:3(9Z,12Z,15Z) [Linolenoyl-CoA] [chloroplastMembrane] + [GL0201] DG(18:1(9Z)_18:2(9Z,12Z)) [chloroplastMembrane] => CoA [chloroplast] + [GL0301] TG(18:1(9Z)_18:2(9Z,12Z)_18:3(9Z,12Z,15Z)) [plastoglobuli]
   Genes: ATAre_1_3G35650

109. phytyl ester synthase (PES_pg14_EXP_1), EC 2.3.1.-
   [FA0706] 16:0-acp [Hexadecanoyl-[acyl-carrier-protein]] [chloroplast] + [GL0201] DG(18:3(9Z,12Z,15Z)/16:2(7Z,10Z)), prokaryotic [chloroplastMembrane] => holo-[acyl-carrier-protein] [chloroplast] + [GL0301] TG(16:0_16:2(7Z,10Z)_18:3(9Z,12Z,15Z)) [plastoglobuli]
   Genes: ATAre_1_1G50270

110. phytyl ester synthase (PES_pg14_EXP_2), EC 2.3.1.-
   [FA0706] 16:0-acp [Hexadecanoyl-[acyl-carrier-protein]] [chloroplast] + [GL0201] DG(18:3(9Z,12Z,15Z)/16:2(7Z,10Z)), prokaryotic [chloroplastMembrane] => holo-[acyl-carrier-protein] [chloroplast] + [GL0301] TG(16:0_16:2(7Z,10Z)_18:3(9Z,12Z,15Z)) [plastoglobuli]
   Genes: ATAre_1_3G35650

111. phytyl ester synthase (PES_pg150_EXP_1), EC 2.3.1.-
   [FA0705] CoA 18:3(9Z,12Z,15Z) [Linolenoyl-CoA] [chloroplastMembrane] + [GL0201] DG(18:2(9Z,12Z)/18:2(9Z,12Z)) [chloroplastMembrane] => CoA [chloroplast] + [GL0301] TG(18:2(9Z,12Z)_18:2(9Z,12Z)_18:3(9Z,12Z,15Z)) [plastoglobuli]
   Genes: ATAre_1_1G50270

112. phytyl ester synthase (PES_pg150_EXP_2), EC 2.3.1.-
   [FA0705] CoA 18:3(9Z,12Z,15Z) [Linolenoyl-CoA] [chloroplastMembrane] + [GL0201] DG(18:2(9Z,12Z)/18:2(9Z,12Z)) [chloroplastMembrane] => CoA [chloroplast] + [GL0301] TG(18:2(9Z,12Z)_18:2(9Z,12Z)_18:3(9Z,12Z,15Z)) [plastoglobuli]
   Genes: ATAre_1_3G35650

113. phytyl ester synthase (PES_pg151_EXP_1), EC 2.3.1.-
   [FA0705] CoA 18:3(9Z,12Z,15Z) [Linolenoyl-CoA] [chloroplastMembrane] + [GL0201] DG(18:2(9Z,12Z)_18:3(9Z,12Z,15Z)) [chloroplastMembrane] => CoA [chloroplast] + [GL0301] TG(18:2(9Z,12Z)_18:3(9Z,12Z,15Z)_18:3(9Z,12Z,15Z)) [plastoglobuli]
   Genes: ATAre_1_1G50270

114. phytyl ester synthase (PES_pg151_EXP_2), EC 2.3.1.-
   [FA0705] CoA 18:3(9Z,12Z,15Z) [Linolenoyl-CoA] [chloroplastMembrane] + [GL0201] DG(18:2(9Z,12Z)_18:3(9Z,12Z,15Z)) [chloroplastMembrane] => CoA [chloroplast] + [GL0301] TG(18:2(9Z,12Z)_18:3(9Z,12Z,15Z)_18:3(9Z,12Z,15Z)) [plastoglobuli]
   Genes: ATAre_1_3G35650

115. phytyl ester synthase (PES_pg152_EXP_1), EC 2.3.1.-
   [FA0705] CoA 18:3(9Z,12Z,15Z) [Linolenoyl-CoA] [chloroplastMembrane] + [GL0201] DG(18:3(9Z,12Z,15Z)/18:3(9Z,12Z,15Z)) [chloroplastMembrane] => CoA [chloroplast] + [GL0301] TG(18:3(9Z,12Z,15Z)/18:3(9Z,12Z,15Z)/18:3(9Z,12Z,15Z)) [plastoglobuli]
   Genes: ATAre_1_1G50270

116. phytyl ester synthase (PES_pg152_EXP_2), EC 2.3.1.-
   [FA0705] CoA 18:3(9Z,12Z,15Z) [Linolenoyl-CoA] [chloroplastMembrane] + [GL0201] DG(18:3(9Z,12Z,15Z)/18:3(9Z,12Z,15Z)) [chloroplastMembrane] => CoA [chloroplast] + [GL0301] TG(18:3(9Z,12Z,15Z)/18:3(9Z,12Z,15Z)/18:3(9Z,12Z,15Z)) [plastoglobuli]
   Genes: ATAre_1_3G35650

117. phytyl ester synthase (PES_pg15_EXP_1), EC 2.3.1.-
   [FA0706] 16:0-acp [Hexadecanoyl-[acyl-carrier-protein]] [chloroplast] + [GL0201] DG(18:3(9Z,12Z,15Z)/16:3(7Z,10Z,13Z)), prokaryotic [chloroplastMembrane] => holo-[acyl-carrier-protein] [chloroplast] + [GL0301] TG(16:0_16:3(7Z,10Z,13Z)_18:3(9Z,12Z,15Z)) [plastoglobuli]
   Genes: ATAre_1_1G50270

118. phytyl ester synthase (PES_pg15_EXP_2), EC 2.3.1.-
   [FA0706] 16:0-acp [Hexadecanoyl-[acyl-carrier-protein]] [chloroplast] + [GL0201] DG(18:3(9Z,12Z,15Z)/16:3(7Z,10Z,13Z)), prokaryotic [chloroplastMembrane] => holo-[acyl-carrier-protein] [chloroplast] + [GL0301] TG(16:0_16:3(7Z,10Z,13Z)_18:3(9Z,12Z,15Z)) [plastoglobuli]
   Genes: ATAre_1_3G35650

119. phytyl ester synthase (PES_pg16_EXP_1), EC 2.3.1.-
   [FA0706] 16:0-acp [Hexadecanoyl-[acyl-carrier-protein]] [chloroplast] + [GL0201] DG(18:1(9Z)_18:2(9Z,12Z)) [chloroplastMembrane] => holo-[acyl-carrier-protein] [chloroplast] + [GL0301] TG(16:0_18:1(9Z)_18:2(9Z,12Z)) [plastoglobuli]
   Genes: ATAre_1_1G50270

120. phytyl ester synthase (PES_pg16_EXP_2), EC 2.3.1.-
   [FA0706] 16:0-acp [Hexadecanoyl-[acyl-carrier-protein]] [chloroplast] + [GL0201] DG(18:1(9Z)_18:2(9Z,12Z)) [chloroplastMembrane] => holo-[acyl-carrier-protein] [chloroplast] + [GL0301] TG(16:0_18:1(9Z)_18:2(9Z,12Z)) [plastoglobuli]
   Genes: ATAre_1_3G35650

121. phytyl ester synthase (PES_pg17_EXP_1), EC 2.3.1.-
   [FA0706] 16:0-acp [Hexadecanoyl-[acyl-carrier-protein]] [chloroplast] + [GL0201] DG(18:2(9Z,12Z)/18:2(9Z,12Z)) [chloroplastMembrane] => holo-[acyl-carrier-protein] [chloroplast] + [GL0301] TG(18:2(9Z,12Z)/18:2(9Z,12Z)/16:0) [plastoglobuli]
   Genes: ATAre_1_1G50270

122. phytyl ester synthase (PES_pg17_EXP_2), EC 2.3.1.-
   [FA0706] 16:0-acp [Hexadecanoyl-[acyl-carrier-protein]] [chloroplast] + [GL0201] DG(18:2(9Z,12Z)/18:2(9Z,12Z)) [chloroplastMembrane] => holo-[acyl-carrier-protein] [chloroplast] + [GL0301] TG(18:2(9Z,12Z)/18:2(9Z,12Z)/16:0) [plastoglobuli]
   Genes: ATAre_1_3G35650

123. phytyl ester synthase (PES_pg18_EXP_1), EC 2.3.1.-
   [FA0706] 16:0-acp [Hexadecanoyl-[acyl-carrier-protein]] [chloroplast] + [GL0201] DG(18:2(9Z,12Z)_18:3(9Z,12Z,15Z)) [chloroplastMembrane] => holo-[acyl-carrier-protein] [chloroplast] + [GL0301] TG(16:0_18:2(9Z,12Z)_18:3(9Z,12Z,15Z)) [plastoglobuli]
   Genes: ATAre_1_1G50270

124. phytyl ester synthase (PES_pg18_EXP_2), EC 2.3.1.-
   [FA0706] 16:0-acp [Hexadecanoyl-[acyl-carrier-protein]] [chloroplast] + [GL0201] DG(18:2(9Z,12Z)_18:3(9Z,12Z,15Z)) [chloroplastMembrane] => holo-[acyl-carrier-protein] [chloroplast] + [GL0301] TG(16:0_18:2(9Z,12Z)_18:3(9Z,12Z,15Z)) [plastoglobuli]
   Genes: ATAre_1_3G35650

125. phytyl ester synthase (PES_pg19_EXP_1), EC 2.3.1.-
   [FA0706] 16:0-acp [Hexadecanoyl-[acyl-carrier-protein]] [chloroplast] + [GL0201] DG(18:3(9Z,12Z,15Z)/18:3(9Z,12Z,15Z)) [chloroplastMembrane] => holo-[acyl-carrier-protein] [chloroplast] + [GL0301] TG(16:0_18:3(9Z,12Z,15Z)_18:3(9Z,12Z,15Z)) [plastoglobuli]
   Genes: ATAre_1_1G50270

126. phytyl ester synthase (PES_pg19_EXP_2), EC 2.3.1.-
   [FA0706] 16:0-acp [Hexadecanoyl-[acyl-carrier-protein]] [chloroplast] + [GL0201] DG(18:3(9Z,12Z,15Z)/18:3(9Z,12Z,15Z)) [chloroplastMembrane] => holo-[acyl-carrier-protein] [chloroplast] + [GL0301] TG(16:0_18:3(9Z,12Z,15Z)_18:3(9Z,12Z,15Z)) [plastoglobuli]
   Genes: ATAre_1_3G35650

127. phytyl ester synthase (PES_pg1_EXP_1), EC 2.3.1.-
   [FA0706] 16:0-acp [Hexadecanoyl-[acyl-carrier-protein]] [chloroplast] + [GL0201] DG(16:0/16:0) [chloroplastMembrane] => holo-[acyl-carrier-protein] [chloroplast] + [GL0301] TG(16:0/16:0/16:0) [plastoglobuli]
   Genes: ATAre_1_1G50270

128. phytyl ester synthase (PES_pg1_EXP_2), EC 2.3.1.-
   [FA0706] 16:0-acp [Hexadecanoyl-[acyl-carrier-protein]] [chloroplast] + [GL0201] DG(16:0/16:0) [chloroplastMembrane] => holo-[acyl-carrier-protein] [chloroplast] + [GL0301] TG(16:0/16:0/16:0) [plastoglobuli]
   Genes: ATAre_1_3G35650

129. phytyl ester synthase (PES_pg20_EXP_1), EC 2.3.1.-
   [FA0705] CoA 16:1(7Z) [cis-hexadec-7-enoyl-CoA] [chloroplastMembrane] + [GL0201] DG(16:0/16:0) [chloroplastMembrane] => CoA [chloroplast] + [GL0301] TG(16:0_16:0_16:1(7Z)) [plastoglobuli]
   Genes: ATAre_1_1G50270

130. phytyl ester synthase (PES_pg20_EXP_2), EC 2.3.1.-
   [FA0705] CoA 16:1(7Z) [cis-hexadec-7-enoyl-CoA] [chloroplastMembrane] + [GL0201] DG(16:0/16:0) [chloroplastMembrane] => CoA [chloroplast] + [GL0301] TG(16:0_16:0_16:1(7Z)) [plastoglobuli]
   Genes: ATAre_1_3G35650

131. phytyl ester synthase (PES_pg21_EXP_1), EC 2.3.1.-
   [FA0705] CoA 16:1(7Z) [cis-hexadec-7-enoyl-CoA] [chloroplastMembrane] + [GL0201] DG(16:1(7Z)_16:0) [chloroplastMembrane] => CoA [chloroplast] + [GL0301] TG(16:0_16:1(7Z)_16:1(7Z)) [plastoglobuli]
   Genes: ATAre_1_1G50270

132. phytyl ester synthase (PES_pg21_EXP_2), EC 2.3.1.-
   [FA0705] CoA 16:1(7Z) [cis-hexadec-7-enoyl-CoA] [chloroplastMembrane] + [GL0201] DG(16:1(7Z)_16:0) [chloroplastMembrane] => CoA [chloroplast] + [GL0301] TG(16:0_16:1(7Z)_16:1(7Z)) [plastoglobuli]
   Genes: ATAre_1_3G35650

133. phytyl ester synthase (PES_pg22_EXP_1), EC 2.3.1.-
   [FA0705] CoA 16:1(7Z) [cis-hexadec-7-enoyl-CoA] [chloroplastMembrane] + [GL0201] DG(16:1(7Z)/16:1(7Z)) [chloroplastMembrane] => CoA [chloroplast] + [GL0301] TG(16:1(7Z)/16:1(7Z)/16:1(7Z)) [plastoglobuli]
   Genes: ATAre_1_1G50270

134. phytyl ester synthase (PES_pg22_EXP_2), EC 2.3.1.-
   [FA0705] CoA 16:1(7Z) [cis-hexadec-7-enoyl-CoA] [chloroplastMembrane] + [GL0201] DG(16:1(7Z)/16:1(7Z)) [chloroplastMembrane] => CoA [chloroplast] + [GL0301] TG(16:1(7Z)/16:1(7Z)/16:1(7Z)) [plastoglobuli]
   Genes: ATAre_1_3G35650

135. phytyl ester synthase (PES_pg23_EXP_1), EC 2.3.1.-
   [FA0705] CoA 16:1(7Z) [cis-hexadec-7-enoyl-CoA] [chloroplastMembrane] + [GL0201] DG(16:1(7Z)_16:2(7Z,10Z)) [chloroplastMembrane] => CoA [chloroplast] + [GL0301] TG(16:1(7Z)_16:1(7Z)_16:2(7Z,10Z)) [plastoglobuli]
   Genes: ATAre_1_1G50270

136. phytyl ester synthase (PES_pg23_EXP_2), EC 2.3.1.-
   [FA0705] CoA 16:1(7Z) [cis-hexadec-7-enoyl-CoA] [chloroplastMembrane] + [GL0201] DG(16:1(7Z)_16:2(7Z,10Z)) [chloroplastMembrane] => CoA [chloroplast] + [GL0301] TG(16:1(7Z)_16:1(7Z)_16:2(7Z,10Z)) [plastoglobuli]
   Genes: ATAre_1_3G35650

137. phytyl ester synthase (PES_pg24_EXP_1), EC 2.3.1.-
   [FA0705] CoA 16:1(7Z) [cis-hexadec-7-enoyl-CoA] [chloroplastMembrane] + [GL0201] DG(16:2(7Z,10Z)/16:2(7Z,10Z)) [chloroplastMembrane] => CoA [chloroplast] + [GL0301] TG(16:1(7Z)_16:2(7Z,10Z)_16:2(7Z,10Z)) [plastoglobuli]
   Genes: ATAre_1_1G50270

138. phytyl ester synthase (PES_pg24_EXP_2), EC 2.3.1.-
   [FA0705] CoA 16:1(7Z) [cis-hexadec-7-enoyl-CoA] [chloroplastMembrane] + [GL0201] DG(16:2(7Z,10Z)/16:2(7Z,10Z)) [chloroplastMembrane] => CoA [chloroplast] + [GL0301] TG(16:1(7Z)_16:2(7Z,10Z)_16:2(7Z,10Z)) [plastoglobuli]
   Genes: ATAre_1_3G35650

139. phytyl ester synthase (PES_pg25_EXP_1), EC 2.3.1.-
   [FA0705] CoA 16:1(7Z) [cis-hexadec-7-enoyl-CoA] [chloroplastMembrane] + [GL0201] DG(16:2(7Z,10Z)/16:3(7Z,10Z,13Z)) [chloroplastMembrane] => CoA [chloroplast] + [GL0301] TG(16:1(7Z)_16:2(7Z,10Z)_16:3(7Z,10Z,13Z)) [plastoglobuli]
   Genes: ATAre_1_1G50270

140. phytyl ester synthase (PES_pg25_EXP_2), EC 2.3.1.-
   [FA0705] CoA 16:1(7Z) [cis-hexadec-7-enoyl-CoA] [chloroplastMembrane] + [GL0201] DG(16:2(7Z,10Z)/16:3(7Z,10Z,13Z)) [chloroplastMembrane] => CoA [chloroplast] + [GL0301] TG(16:1(7Z)_16:2(7Z,10Z)_16:3(7Z,10Z,13Z)) [plastoglobuli]
   Genes: ATAre_1_3G35650

141. phytyl ester synthase (PES_pg26_EXP_1), EC 2.3.1.-
   [FA0705] CoA 16:1(7Z) [cis-hexadec-7-enoyl-CoA] [chloroplastMembrane] + [GL0201] DG(18:1(9Z)/16:0), prokaryotic [chloroplastMembrane] => CoA [chloroplast] + [GL0301] TG(16:0_16:1(7Z)_18:1(9Z)) [plastoglobuli]
   Genes: ATAre_1_1G50270

142. phytyl ester synthase (PES_pg26_EXP_2), EC 2.3.1.-
   [FA0705] CoA 16:1(7Z) [cis-hexadec-7-enoyl-CoA] [chloroplastMembrane] + [GL0201] DG(18:1(9Z)/16:0), prokaryotic [chloroplastMembrane] => CoA [chloroplast] + [GL0301] TG(16:0_16:1(7Z)_18:1(9Z)) [plastoglobuli]
   Genes: ATAre_1_3G35650

143. phytyl ester synthase (PES_pg27_EXP_1), EC 2.3.1.-
   [FA0705] CoA 16:1(7Z) [cis-hexadec-7-enoyl-CoA] [chloroplastMembrane] + [GL0201] DG(18:1(9Z)/16:1(7Z)), prokaryotic [chloroplastMembrane] => CoA [chloroplast] + [GL0301] TG(16:1(7Z)_16:1(7Z)_18:1(9Z)) [plastoglobuli]
   Genes: ATAre_1_1G50270

144. phytyl ester synthase (PES_pg27_EXP_2), EC 2.3.1.-
   [FA0705] CoA 16:1(7Z) [cis-hexadec-7-enoyl-CoA] [chloroplastMembrane] + [GL0201] DG(18:1(9Z)/16:1(7Z)), prokaryotic [chloroplastMembrane] => CoA [chloroplast] + [GL0301] TG(16:1(7Z)_16:1(7Z)_18:1(9Z)) [plastoglobuli]
   Genes: ATAre_1_3G35650

145. phytyl ester synthase (PES_pg28_EXP_1), EC 2.3.1.-
   [FA0705] CoA 16:1(7Z) [cis-hexadec-7-enoyl-CoA] [chloroplastMembrane] + [GL0201] DG(16:0/18:3(9Z,12Z,15Z)), eukaryotic [chloroplastMembrane] => CoA [chloroplast] + [GL0301] TG(16:0_16:1(7Z)_18:3(9Z,12Z,15Z)) [plastoglobuli]
   Genes: ATAre_1_1G50270

146. phytyl ester synthase (PES_pg28_EXP_2), EC 2.3.1.-
   [FA0705] CoA 16:1(7Z) [cis-hexadec-7-enoyl-CoA] [chloroplastMembrane] + [GL0201] DG(16:0/18:3(9Z,12Z,15Z)), eukaryotic [chloroplastMembrane] => CoA [chloroplast] + [GL0301] TG(16:0_16:1(7Z)_18:3(9Z,12Z,15Z)) [plastoglobuli]
   Genes: ATAre_1_3G35650

147. phytyl ester synthase (PES_pg29_EXP_1), EC 2.3.1.-
   [FA0705] CoA 16:1(7Z) [cis-hexadec-7-enoyl-CoA] [chloroplastMembrane] + [GL0201] DG(18:1(9Z)/16:2(7Z,10Z)), prokaryotic [chloroplastMembrane] => CoA [chloroplast] + [GL0301] TG(16:1(7Z)_16:2(7Z,10Z)_18:1(9Z)) [plastoglobuli]
   Genes: ATAre_1_1G50270

148. phytyl ester synthase (PES_pg29_EXP_2), EC 2.3.1.-
   [FA0705] CoA 16:1(7Z) [cis-hexadec-7-enoyl-CoA] [chloroplastMembrane] + [GL0201] DG(18:1(9Z)/16:2(7Z,10Z)), prokaryotic [chloroplastMembrane] => CoA [chloroplast] + [GL0301] TG(16:1(7Z)_16:2(7Z,10Z)_18:1(9Z)) [plastoglobuli]
   Genes: ATAre_1_3G35650

149. phytyl ester synthase (PES_pg2_EXP_1), EC 2.3.1.-
   [FA0706] 16:0-acp [Hexadecanoyl-[acyl-carrier-protein]] [chloroplast] + [GL0201] DG(16:1(7Z)_16:0) [chloroplastMembrane] => holo-[acyl-carrier-protein] [chloroplast] + [GL0301] TG(16:0_16:0_16:1(7Z)) [plastoglobuli]
   Genes: ATAre_1_1G50270

150. phytyl ester synthase (PES_pg2_EXP_2), EC 2.3.1.-
   [FA0706] 16:0-acp [Hexadecanoyl-[acyl-carrier-protein]] [chloroplast] + [GL0201] DG(16:1(7Z)_16:0) [chloroplastMembrane] => holo-[acyl-carrier-protein] [chloroplast] + [GL0301] TG(16:0_16:0_16:1(7Z)) [plastoglobuli]
   Genes: ATAre_1_3G35650

151. phytyl ester synthase (PES_pg30_EXP_1), EC 2.3.1.-
   [FA0705] CoA 16:1(7Z) [cis-hexadec-7-enoyl-CoA] [chloroplastMembrane] + [GL0201] DG(18:2(9Z,12Z)/16:1(7Z)), prokaryotic [chloroplastMembrane] => CoA [chloroplast] + [GL0301] TG(16:1(7Z)_16:1(7Z)_18:2(9Z,12Z)) [plastoglobuli]
   Genes: ATAre_1_1G50270

152. phytyl ester synthase (PES_pg30_EXP_2), EC 2.3.1.-
   [FA0705] CoA 16:1(7Z) [cis-hexadec-7-enoyl-CoA] [chloroplastMembrane] + [GL0201] DG(18:2(9Z,12Z)/16:1(7Z)), prokaryotic [chloroplastMembrane] => CoA [chloroplast] + [GL0301] TG(16:1(7Z)_16:1(7Z)_18:2(9Z,12Z)) [plastoglobuli]
   Genes: ATAre_1_3G35650

153. phytyl ester synthase (PES_pg31_EXP_1), EC 2.3.1.-
   [FA0705] CoA 16:1(7Z) [cis-hexadec-7-enoyl-CoA] [chloroplastMembrane] + [GL0201] DG(18:2(9Z,12Z)/16:2(7Z,10Z)), prokaryotic [chloroplastMembrane] => CoA [chloroplast] + [GL0301] TG(16:1(7Z)_16:2(7Z,10Z)_18:2(9Z,12Z)) [plastoglobuli]
   Genes: ATAre_1_1G50270

154. phytyl ester synthase (PES_pg31_EXP_2), EC 2.3.1.-
   [FA0705] CoA 16:1(7Z) [cis-hexadec-7-enoyl-CoA] [chloroplastMembrane] + [GL0201] DG(18:2(9Z,12Z)/16:2(7Z,10Z)), prokaryotic [chloroplastMembrane] => CoA [chloroplast] + [GL0301] TG(16:1(7Z)_16:2(7Z,10Z)_18:2(9Z,12Z)) [plastoglobuli]
   Genes: ATAre_1_3G35650

155. phytyl ester synthase (PES_pg32_EXP_1), EC 2.3.1.-
   [FA0705] CoA 16:1(7Z) [cis-hexadec-7-enoyl-CoA] [chloroplastMembrane] + [GL0201] DG(18:2(9Z,12Z)/16:3(7Z,10Z,13Z)), prokaryotic [chloroplastMembrane] => CoA [chloroplast] + [GL0301] TG(16:1(7Z)_16:3(7Z,10Z,13Z)_18:2(9Z,12Z)) [plastoglobuli]
   Genes: ATAre_1_1G50270

156. phytyl ester synthase (PES_pg32_EXP_2), EC 2.3.1.-
   [FA0705] CoA 16:1(7Z) [cis-hexadec-7-enoyl-CoA] [chloroplastMembrane] + [GL0201] DG(18:2(9Z,12Z)/16:3(7Z,10Z,13Z)), prokaryotic [chloroplastMembrane] => CoA [chloroplast] + [GL0301] TG(16:1(7Z)_16:3(7Z,10Z,13Z)_18:2(9Z,12Z)) [plastoglobuli]
   Genes: ATAre_1_3G35650

157. phytyl ester synthase (PES_pg33_EXP_1), EC 2.3.1.-
   [FA0705] CoA 16:1(7Z) [cis-hexadec-7-enoyl-CoA] [chloroplastMembrane] + [GL0201] DG(18:3(9Z,12Z,15Z)/16:2(7Z,10Z)), prokaryotic [chloroplastMembrane] => CoA [chloroplast] + [GL0301] TG(16:1(7Z)_16:2(7Z,10Z)_18:3(9Z,12Z,15Z)) [plastoglobuli]
   Genes: ATAre_1_1G50270

158. phytyl ester synthase (PES_pg33_EXP_2), EC 2.3.1.-
   [FA0705] CoA 16:1(7Z) [cis-hexadec-7-enoyl-CoA] [chloroplastMembrane] + [GL0201] DG(18:3(9Z,12Z,15Z)/16:2(7Z,10Z)), prokaryotic [chloroplastMembrane] => CoA [chloroplast] + [GL0301] TG(16:1(7Z)_16:2(7Z,10Z)_18:3(9Z,12Z,15Z)) [plastoglobuli]
   Genes: ATAre_1_3G35650

159. phytyl ester synthase (PES_pg34_EXP_1), EC 2.3.1.-
   [FA0705] CoA 16:1(7Z) [cis-hexadec-7-enoyl-CoA] [chloroplastMembrane] + [GL0201] DG(18:3(9Z,12Z,15Z)/16:3(7Z,10Z,13Z)), prokaryotic [chloroplastMembrane] => CoA [chloroplast] + [GL0301] TG(18:3(9Z,12Z,15Z)/16:3(7Z,10Z,13Z)/16:1(7Z)) [plastoglobuli]
   Genes: ATAre_1_1G50270

160. phytyl ester synthase (PES_pg34_EXP_2), EC 2.3.1.-
   [FA0705] CoA 16:1(7Z) [cis-hexadec-7-enoyl-CoA] [chloroplastMembrane] + [GL0201] DG(18:3(9Z,12Z,15Z)/16:3(7Z,10Z,13Z)), prokaryotic [chloroplastMembrane] => CoA [chloroplast] + [GL0301] TG(18:3(9Z,12Z,15Z)/16:3(7Z,10Z,13Z)/16:1(7Z)) [plastoglobuli]
   Genes: ATAre_1_3G35650

161. phytyl ester synthase (PES_pg35_EXP_1), EC 2.3.1.-
   [FA0705] CoA 16:1(7Z) [cis-hexadec-7-enoyl-CoA] [chloroplastMembrane] + [GL0201] DG(18:1(9Z)_18:2(9Z,12Z)) [chloroplastMembrane] => CoA [chloroplast] + [GL0301] TG(16:1(7Z)_18:1(9Z)_18:2(9Z,12Z)) [plastoglobuli]
   Genes: ATAre_1_1G50270

162. phytyl ester synthase (PES_pg35_EXP_2), EC 2.3.1.-
   [FA0705] CoA 16:1(7Z) [cis-hexadec-7-enoyl-CoA] [chloroplastMembrane] + [GL0201] DG(18:1(9Z)_18:2(9Z,12Z)) [chloroplastMembrane] => CoA [chloroplast] + [GL0301] TG(16:1(7Z)_18:1(9Z)_18:2(9Z,12Z)) [plastoglobuli]
   Genes: ATAre_1_3G35650

163. phytyl ester synthase (PES_pg36_EXP_1), EC 2.3.1.-
   [FA0705] CoA 16:1(7Z) [cis-hexadec-7-enoyl-CoA] [chloroplastMembrane] + [GL0201] DG(18:2(9Z,12Z)/18:2(9Z,12Z)) [chloroplastMembrane] => CoA [chloroplast] + [GL0301] TG(16:1(7Z)_18:2(9Z,12Z)_18:2(9Z,12Z)) [plastoglobuli]
   Genes: ATAre_1_1G50270

164. phytyl ester synthase (PES_pg36_EXP_2), EC 2.3.1.-
   [FA0705] CoA 16:1(7Z) [cis-hexadec-7-enoyl-CoA] [chloroplastMembrane] + [GL0201] DG(18:2(9Z,12Z)/18:2(9Z,12Z)) [chloroplastMembrane] => CoA [chloroplast] + [GL0301] TG(16:1(7Z)_18:2(9Z,12Z)_18:2(9Z,12Z)) [plastoglobuli]
   Genes: ATAre_1_3G35650

165. phytyl ester synthase (PES_pg37_EXP_1), EC 2.3.1.-
   [FA0705] CoA 16:1(7Z) [cis-hexadec-7-enoyl-CoA] [chloroplastMembrane] + [GL0201] DG(18:2(9Z,12Z)_18:3(9Z,12Z,15Z)) [chloroplastMembrane] => CoA [chloroplast] + [GL0301] TG(16:1(7Z)_18:2(9Z,12Z)_18:3(9Z,12Z,15Z)) [plastoglobuli]
   Genes: ATAre_1_1G50270

166. phytyl ester synthase (PES_pg37_EXP_2), EC 2.3.1.-
   [FA0705] CoA 16:1(7Z) [cis-hexadec-7-enoyl-CoA] [chloroplastMembrane] + [GL0201] DG(18:2(9Z,12Z)_18:3(9Z,12Z,15Z)) [chloroplastMembrane] => CoA [chloroplast] + [GL0301] TG(16:1(7Z)_18:2(9Z,12Z)_18:3(9Z,12Z,15Z)) [plastoglobuli]
   Genes: ATAre_1_3G35650

167. phytyl ester synthase (PES_pg38_EXP_1), EC 2.3.1.-
   [FA0705] CoA 16:1(7Z) [cis-hexadec-7-enoyl-CoA] [chloroplastMembrane] + [GL0201] DG(18:3(9Z,12Z,15Z)/18:3(9Z,12Z,15Z)) [chloroplastMembrane] => CoA [chloroplast] + [GL0301] TG(18:3(9Z,12Z,15Z)/18:3(9Z,12Z,15Z)/16:1(7Z)) [plastoglobuli]
   Genes: ATAre_1_1G50270

168. phytyl ester synthase (PES_pg38_EXP_2), EC 2.3.1.-
   [FA0705] CoA 16:1(7Z) [cis-hexadec-7-enoyl-CoA] [chloroplastMembrane] + [GL0201] DG(18:3(9Z,12Z,15Z)/18:3(9Z,12Z,15Z)) [chloroplastMembrane] => CoA [chloroplast] + [GL0301] TG(18:3(9Z,12Z,15Z)/18:3(9Z,12Z,15Z)/16:1(7Z)) [plastoglobuli]
   Genes: ATAre_1_3G35650

169. phytyl ester synthase (PES_pg39_EXP_1), EC 2.3.1.-
   [FA0705] CoA 16:2(7Z,10Z) [(7Z,10Z)-Hexadecadienoyl-CoA] [chloroplastMembrane] + [GL0201] DG(16:0/16:0) [chloroplastMembrane] => CoA [chloroplast] + [GL0301] TG(16:0/16:0/16:2(7Z,10Z)) [plastoglobuli]
   Genes: ATAre_1_1G50270

170. phytyl ester synthase (PES_pg39_EXP_2), EC 2.3.1.-
   [FA0705] CoA 16:2(7Z,10Z) [(7Z,10Z)-Hexadecadienoyl-CoA] [chloroplastMembrane] + [GL0201] DG(16:0/16:0) [chloroplastMembrane] => CoA [chloroplast] + [GL0301] TG(16:0/16:0/16:2(7Z,10Z)) [plastoglobuli]
   Genes: ATAre_1_3G35650

171. phytyl ester synthase (PES_pg3_EXP_1), EC 2.3.1.-
   [FA0706] 16:0-acp [Hexadecanoyl-[acyl-carrier-protein]] [chloroplast] + [GL0201] DG(16:1(7Z)/16:1(7Z)) [chloroplastMembrane] => holo-[acyl-carrier-protein] [chloroplast] + [GL0301] TG(16:0_16:1(7Z)_16:1(7Z)) [plastoglobuli]
   Genes: ATAre_1_1G50270

172. phytyl ester synthase (PES_pg3_EXP_2), EC 2.3.1.-
   [FA0706] 16:0-acp [Hexadecanoyl-[acyl-carrier-protein]] [chloroplast] + [GL0201] DG(16:1(7Z)/16:1(7Z)) [chloroplastMembrane] => holo-[acyl-carrier-protein] [chloroplast] + [GL0301] TG(16:0_16:1(7Z)_16:1(7Z)) [plastoglobuli]
   Genes: ATAre_1_3G35650

173. phytyl ester synthase (PES_pg40_EXP_1), EC 2.3.1.-
   [FA0705] CoA 16:2(7Z,10Z) [(7Z,10Z)-Hexadecadienoyl-CoA] [chloroplastMembrane] + [GL0201] DG(16:1(7Z)_16:0) [chloroplastMembrane] => CoA [chloroplast] + [GL0301] TG(16:0_16:1(7Z)_16:2(7Z,10Z)) [plastoglobuli]
   Genes: ATAre_1_1G50270

174. phytyl ester synthase (PES_pg40_EXP_2), EC 2.3.1.-
   [FA0705] CoA 16:2(7Z,10Z) [(7Z,10Z)-Hexadecadienoyl-CoA] [chloroplastMembrane] + [GL0201] DG(16:1(7Z)_16:0) [chloroplastMembrane] => CoA [chloroplast] + [GL0301] TG(16:0_16:1(7Z)_16:2(7Z,10Z)) [plastoglobuli]
   Genes: ATAre_1_3G35650

175. phytyl ester synthase (PES_pg41_EXP_1), EC 2.3.1.-
   [FA0705] CoA 16:2(7Z,10Z) [(7Z,10Z)-Hexadecadienoyl-CoA] [chloroplastMembrane] + [GL0201] DG(16:1(7Z)/16:1(7Z)) [chloroplastMembrane] => CoA [chloroplast] + [GL0301] TG(16:1(7Z)_16:1(7Z)_16:2(7Z,10Z)) [plastoglobuli]
   Genes: ATAre_1_1G50270

176. phytyl ester synthase (PES_pg41_EXP_2), EC 2.3.1.-
   [FA0705] CoA 16:2(7Z,10Z) [(7Z,10Z)-Hexadecadienoyl-CoA] [chloroplastMembrane] + [GL0201] DG(16:1(7Z)/16:1(7Z)) [chloroplastMembrane] => CoA [chloroplast] + [GL0301] TG(16:1(7Z)_16:1(7Z)_16:2(7Z,10Z)) [plastoglobuli]
   Genes: ATAre_1_3G35650

177. phytyl ester synthase (PES_pg42_EXP_1), EC 2.3.1.-
   [FA0705] CoA 16:2(7Z,10Z) [(7Z,10Z)-Hexadecadienoyl-CoA] [chloroplastMembrane] + [GL0201] DG(16:1(7Z)_16:2(7Z,10Z)) [chloroplastMembrane] => CoA [chloroplast] + [GL0301] TG(16:1(7Z)_16:2(7Z,10Z)_16:2(7Z,10Z)) [plastoglobuli]
   Genes: ATAre_1_1G50270

178. phytyl ester synthase (PES_pg42_EXP_2), EC 2.3.1.-
   [FA0705] CoA 16:2(7Z,10Z) [(7Z,10Z)-Hexadecadienoyl-CoA] [chloroplastMembrane] + [GL0201] DG(16:1(7Z)_16:2(7Z,10Z)) [chloroplastMembrane] => CoA [chloroplast] + [GL0301] TG(16:1(7Z)_16:2(7Z,10Z)_16:2(7Z,10Z)) [plastoglobuli]
   Genes: ATAre_1_3G35650

179. phytyl ester synthase (PES_pg43_EXP_1), EC 2.3.1.-
   [FA0705] CoA 16:2(7Z,10Z) [(7Z,10Z)-Hexadecadienoyl-CoA] [chloroplastMembrane] + [GL0201] DG(16:2(7Z,10Z)/16:2(7Z,10Z)) [chloroplastMembrane] => CoA [chloroplast] + [GL0301] TG(16:2(7Z,10Z)/16:2(7Z,10Z)/16:2(7Z,10Z)) [plastoglobuli]
   Genes: ATAre_1_1G50270

180. phytyl ester synthase (PES_pg43_EXP_2), EC 2.3.1.-
   [FA0705] CoA 16:2(7Z,10Z) [(7Z,10Z)-Hexadecadienoyl-CoA] [chloroplastMembrane] + [GL0201] DG(16:2(7Z,10Z)/16:2(7Z,10Z)) [chloroplastMembrane] => CoA [chloroplast] + [GL0301] TG(16:2(7Z,10Z)/16:2(7Z,10Z)/16:2(7Z,10Z)) [plastoglobuli]
   Genes: ATAre_1_3G35650

181. phytyl ester synthase (PES_pg44_EXP_1), EC 2.3.1.-
   [FA0705] CoA 16:2(7Z,10Z) [(7Z,10Z)-Hexadecadienoyl-CoA] [chloroplastMembrane] + [GL0201] DG(16:2(7Z,10Z)/16:3(7Z,10Z,13Z)) [chloroplastMembrane] => CoA [chloroplast] + [GL0301] TG(16:2(7Z,10Z)_16:2(7Z,10Z)_16:3(7Z,10Z,13Z)) [plastoglobuli]
   Genes: ATAre_1_1G50270

182. phytyl ester synthase (PES_pg44_EXP_2), EC 2.3.1.-
   [FA0705] CoA 16:2(7Z,10Z) [(7Z,10Z)-Hexadecadienoyl-CoA] [chloroplastMembrane] + [GL0201] DG(16:2(7Z,10Z)/16:3(7Z,10Z,13Z)) [chloroplastMembrane] => CoA [chloroplast] + [GL0301] TG(16:2(7Z,10Z)_16:2(7Z,10Z)_16:3(7Z,10Z,13Z)) [plastoglobuli]
   Genes: ATAre_1_3G35650

183. phytyl ester synthase (PES_pg45_EXP_1), EC 2.3.1.-
   [FA0705] CoA 16:2(7Z,10Z) [(7Z,10Z)-Hexadecadienoyl-CoA] [chloroplastMembrane] + [GL0201] DG(18:1(9Z)/16:0), prokaryotic [chloroplastMembrane] => CoA [chloroplast] + [GL0301] TG(16:0_16:2(7Z,10Z)_18:1(9Z)) [plastoglobuli]
   Genes: ATAre_1_1G50270

184. phytyl ester synthase (PES_pg45_EXP_2), EC 2.3.1.-
   [FA0705] CoA 16:2(7Z,10Z) [(7Z,10Z)-Hexadecadienoyl-CoA] [chloroplastMembrane] + [GL0201] DG(18:1(9Z)/16:0), prokaryotic [chloroplastMembrane] => CoA [chloroplast] + [GL0301] TG(16:0_16:2(7Z,10Z)_18:1(9Z)) [plastoglobuli]
   Genes: ATAre_1_3G35650

185. phytyl ester synthase (PES_pg46_EXP_1), EC 2.3.1.-
   [FA0705] CoA 16:2(7Z,10Z) [(7Z,10Z)-Hexadecadienoyl-CoA] [chloroplastMembrane] + [GL0201] DG(18:1(9Z)/16:1(7Z)), prokaryotic [chloroplastMembrane] => CoA [chloroplast] + [GL0301] TG(16:1(7Z)_16:2(7Z,10Z)_18:1(9Z)) [plastoglobuli]
   Genes: ATAre_1_1G50270

186. phytyl ester synthase (PES_pg46_EXP_2), EC 2.3.1.-
   [FA0705] CoA 16:2(7Z,10Z) [(7Z,10Z)-Hexadecadienoyl-CoA] [chloroplastMembrane] + [GL0201] DG(18:1(9Z)/16:1(7Z)), prokaryotic [chloroplastMembrane] => CoA [chloroplast] + [GL0301] TG(16:1(7Z)_16:2(7Z,10Z)_18:1(9Z)) [plastoglobuli]
   Genes: ATAre_1_3G35650

187. phytyl ester synthase (PES_pg47_EXP_1), EC 2.3.1.-
   [FA0705] CoA 16:2(7Z,10Z) [(7Z,10Z)-Hexadecadienoyl-CoA] [chloroplastMembrane] + [GL0201] DG(16:0/18:3(9Z,12Z,15Z)), eukaryotic [chloroplastMembrane] => CoA [chloroplast] + [GL0301] TG(16:0_16:2(7Z,10Z)_18:3(9Z,12Z,15Z)) [plastoglobuli]
   Genes: ATAre_1_1G50270

188. phytyl ester synthase (PES_pg47_EXP_2), EC 2.3.1.-
   [FA0705] CoA 16:2(7Z,10Z) [(7Z,10Z)-Hexadecadienoyl-CoA] [chloroplastMembrane] + [GL0201] DG(16:0/18:3(9Z,12Z,15Z)), eukaryotic [chloroplastMembrane] => CoA [chloroplast] + [GL0301] TG(16:0_16:2(7Z,10Z)_18:3(9Z,12Z,15Z)) [plastoglobuli]
   Genes: ATAre_1_3G35650

189. phytyl ester synthase (PES_pg48_EXP_1), EC 2.3.1.-
   [FA0705] CoA 16:2(7Z,10Z) [(7Z,10Z)-Hexadecadienoyl-CoA] [chloroplastMembrane] + [GL0201] DG(18:1(9Z)/16:2(7Z,10Z)), prokaryotic [chloroplastMembrane] => CoA [chloroplast] + [GL0301] TG(16:2(7Z,10Z)_16:2(7Z,10Z)_18:1(9Z)) [plastoglobuli]
   Genes: ATAre_1_1G50270

190. phytyl ester synthase (PES_pg48_EXP_2), EC 2.3.1.-
   [FA0705] CoA 16:2(7Z,10Z) [(7Z,10Z)-Hexadecadienoyl-CoA] [chloroplastMembrane] + [GL0201] DG(18:1(9Z)/16:2(7Z,10Z)), prokaryotic [chloroplastMembrane] => CoA [chloroplast] + [GL0301] TG(16:2(7Z,10Z)_16:2(7Z,10Z)_18:1(9Z)) [plastoglobuli]
   Genes: ATAre_1_3G35650

191. phytyl ester synthase (PES_pg49_EXP_1), EC 2.3.1.-
   [FA0705] CoA 16:2(7Z,10Z) [(7Z,10Z)-Hexadecadienoyl-CoA] [chloroplastMembrane] + [GL0201] DG(18:2(9Z,12Z)/16:1(7Z)), prokaryotic [chloroplastMembrane] => CoA [chloroplast] + [GL0301] TG(16:1(7Z)_16:2(7Z,10Z)_18:2(9Z,12Z)) [plastoglobuli]
   Genes: ATAre_1_1G50270

192. phytyl ester synthase (PES_pg49_EXP_2), EC 2.3.1.-
   [FA0705] CoA 16:2(7Z,10Z) [(7Z,10Z)-Hexadecadienoyl-CoA] [chloroplastMembrane] + [GL0201] DG(18:2(9Z,12Z)/16:1(7Z)), prokaryotic [chloroplastMembrane] => CoA [chloroplast] + [GL0301] TG(16:1(7Z)_16:2(7Z,10Z)_18:2(9Z,12Z)) [plastoglobuli]
   Genes: ATAre_1_3G35650

193. phytyl ester synthase (PES_pg4_EXP_1), EC 2.3.1.-
   [FA0706] 16:0-acp [Hexadecanoyl-[acyl-carrier-protein]] [chloroplast] + [GL0201] DG(16:1(7Z)_16:2(7Z,10Z)) [chloroplastMembrane] => holo-[acyl-carrier-protein] [chloroplast] + [GL0301] TG(16:0_16:1(7Z)_16:2(7Z,10Z)) [plastoglobuli]
   Genes: ATAre_1_1G50270

194. phytyl ester synthase (PES_pg4_EXP_2), EC 2.3.1.-
   [FA0706] 16:0-acp [Hexadecanoyl-[acyl-carrier-protein]] [chloroplast] + [GL0201] DG(16:1(7Z)_16:2(7Z,10Z)) [chloroplastMembrane] => holo-[acyl-carrier-protein] [chloroplast] + [GL0301] TG(16:0_16:1(7Z)_16:2(7Z,10Z)) [plastoglobuli]
   Genes: ATAre_1_3G35650

195. phytyl ester synthase (PES_pg50_EXP_1), EC 2.3.1.-
   [FA0705] CoA 16:2(7Z,10Z) [(7Z,10Z)-Hexadecadienoyl-CoA] [chloroplastMembrane] + [GL0201] DG(18:2(9Z,12Z)/16:2(7Z,10Z)), prokaryotic [chloroplastMembrane] => CoA [chloroplast] + [GL0301] TG(16:2(7Z,10Z)_16:2(7Z,10Z)_18:2(9Z,12Z)) [plastoglobuli]
   Genes: ATAre_1_1G50270

196. phytyl ester synthase (PES_pg50_EXP_2), EC 2.3.1.-
   [FA0705] CoA 16:2(7Z,10Z) [(7Z,10Z)-Hexadecadienoyl-CoA] [chloroplastMembrane] + [GL0201] DG(18:2(9Z,12Z)/16:2(7Z,10Z)), prokaryotic [chloroplastMembrane] => CoA [chloroplast] + [GL0301] TG(16:2(7Z,10Z)_16:2(7Z,10Z)_18:2(9Z,12Z)) [plastoglobuli]
   Genes: ATAre_1_3G35650

197. phytyl ester synthase (PES_pg51_EXP_1), EC 2.3.1.-
   [FA0705] CoA 16:2(7Z,10Z) [(7Z,10Z)-Hexadecadienoyl-CoA] [chloroplastMembrane] + [GL0201] DG(18:2(9Z,12Z)/16:3(7Z,10Z,13Z)), prokaryotic [chloroplastMembrane] => CoA [chloroplast] + [GL0301] TG(16:2(7Z,10Z)_16:3(7Z,10Z,13Z)_18:2(9Z,12Z)) [plastoglobuli]
   Genes: ATAre_1_1G50270

198. phytyl ester synthase (PES_pg51_EXP_2), EC 2.3.1.-
   [FA0705] CoA 16:2(7Z,10Z) [(7Z,10Z)-Hexadecadienoyl-CoA] [chloroplastMembrane] + [GL0201] DG(18:2(9Z,12Z)/16:3(7Z,10Z,13Z)), prokaryotic [chloroplastMembrane] => CoA [chloroplast] + [GL0301] TG(16:2(7Z,10Z)_16:3(7Z,10Z,13Z)_18:2(9Z,12Z)) [plastoglobuli]
   Genes: ATAre_1_3G35650

199. phytyl ester synthase (PES_pg52_EXP_1), EC 2.3.1.-
   [FA0705] CoA 16:2(7Z,10Z) [(7Z,10Z)-Hexadecadienoyl-CoA] [chloroplastMembrane] + [GL0201] DG(18:3(9Z,12Z,15Z)/16:2(7Z,10Z)), prokaryotic [chloroplastMembrane] => CoA [chloroplast] + [GL0301] TG(16:2(7Z,10Z)_16:2(7Z,10Z)_18:3(9Z,12Z,15Z)) [plastoglobuli]
   Genes: ATAre_1_1G50270

200. phytyl ester synthase (PES_pg52_EXP_2), EC 2.3.1.-
   [FA0705] CoA 16:2(7Z,10Z) [(7Z,10Z)-Hexadecadienoyl-CoA] [chloroplastMembrane] + [GL0201] DG(18:3(9Z,12Z,15Z)/16:2(7Z,10Z)), prokaryotic [chloroplastMembrane] => CoA [chloroplast] + [GL0301] TG(16:2(7Z,10Z)_16:2(7Z,10Z)_18:3(9Z,12Z,15Z)) [plastoglobuli]
   Genes: ATAre_1_3G35650

201. phytyl ester synthase (PES_pg53_EXP_1), EC 2.3.1.-
   [FA0705] CoA 16:2(7Z,10Z) [(7Z,10Z)-Hexadecadienoyl-CoA] [chloroplastMembrane] + [GL0201] DG(18:3(9Z,12Z,15Z)/16:3(7Z,10Z,13Z)), prokaryotic [chloroplastMembrane] => CoA [chloroplast] + [GL0301] TG(16:2(7Z,10Z)_16:3(7Z,10Z,13Z)_18:3(9Z,12Z,15Z)) [plastoglobuli]
   Genes: ATAre_1_1G50270

202. phytyl ester synthase (PES_pg53_EXP_2), EC 2.3.1.-
   [FA0705] CoA 16:2(7Z,10Z) [(7Z,10Z)-Hexadecadienoyl-CoA] [chloroplastMembrane] + [GL0201] DG(18:3(9Z,12Z,15Z)/16:3(7Z,10Z,13Z)), prokaryotic [chloroplastMembrane] => CoA [chloroplast] + [GL0301] TG(16:2(7Z,10Z)_16:3(7Z,10Z,13Z)_18:3(9Z,12Z,15Z)) [plastoglobuli]
   Genes: ATAre_1_3G35650

203. phytyl ester synthase (PES_pg54_EXP_1), EC 2.3.1.-
   [FA0705] CoA 16:2(7Z,10Z) [(7Z,10Z)-Hexadecadienoyl-CoA] [chloroplastMembrane] + [GL0201] DG(18:1(9Z)_18:2(9Z,12Z)) [chloroplastMembrane] => CoA [chloroplast] + [GL0301] TG(16:2(7Z,10Z)_18:1(9Z)_18:2(9Z,12Z)) [plastoglobuli]
   Genes: ATAre_1_1G50270

204. phytyl ester synthase (PES_pg54_EXP_2), EC 2.3.1.-
   [FA0705] CoA 16:2(7Z,10Z) [(7Z,10Z)-Hexadecadienoyl-CoA] [chloroplastMembrane] + [GL0201] DG(18:1(9Z)_18:2(9Z,12Z)) [chloroplastMembrane] => CoA [chloroplast] + [GL0301] TG(16:2(7Z,10Z)_18:1(9Z)_18:2(9Z,12Z)) [plastoglobuli]
   Genes: ATAre_1_3G35650

205. phytyl ester synthase (PES_pg55_EXP_1), EC 2.3.1.-
   [FA0705] CoA 16:2(7Z,10Z) [(7Z,10Z)-Hexadecadienoyl-CoA] [chloroplastMembrane] + [GL0201] DG(18:2(9Z,12Z)/18:2(9Z,12Z)) [chloroplastMembrane] => CoA [chloroplast] + [GL0301] TG(16:2(7Z,10Z)_18:2(9Z,12Z)_18:2(9Z,12Z)) [plastoglobuli]
   Genes: ATAre_1_1G50270

206. phytyl ester synthase (PES_pg55_EXP_2), EC 2.3.1.-
   [FA0705] CoA 16:2(7Z,10Z) [(7Z,10Z)-Hexadecadienoyl-CoA] [chloroplastMembrane] + [GL0201] DG(18:2(9Z,12Z)/18:2(9Z,12Z)) [chloroplastMembrane] => CoA [chloroplast] + [GL0301] TG(16:2(7Z,10Z)_18:2(9Z,12Z)_18:2(9Z,12Z)) [plastoglobuli]
   Genes: ATAre_1_3G35650